Glycolysis / Gluconeogenesis in an organism or community that the file does not name
Subsystem of iTcru (maureencarey/paradigm), a genome-scale metabolic model of an organism or community that the file does not name. It holds 3 reactions.
The model file names no subsystems; reactions are grouped by the subsystem or pathway that their identifiers have in BiGG, VMH, KEGG or MetaCyc, so a group may be only a fragment of its pathway.

reaction | equation | compartment | EC | gene rule | PMID
Alcohol dehydrogenase (ethanol, NADP) | Ethanol + NADP+ → Acetaldehyde + H+ + NADPH | cytoplasm | 1.1.1.184, 1.1.1.1, 1.1.1.2, 1.1.1.21, 1.1.1.71 | - | -
Phosphoglycerate mutase, flagellar | 3-Phospho-D-glycerate → D-Glycerate 2-phosphate | cytoplasm | 5.4.2.1, 5.4.2.12, 5.4.2.11 | - | -
Enolase | D-Glycerate 2-phosphate ⇌ H2O + Phosphoenolpyruvate | cytoplasm | 4.2.1.11 | - | -